GCF_964084875.1_Leuconostoc_carnosum_A1b-VegA_protein_gapfilled_noO2_appliedMedium (Shinzen31/models_gapfilled): Cysteine and methionine metabolism
Organism: an organism or community that the file does not name
17 reactions and 14 genes.
The model file names no subsystems; reactions are grouped by the subsystem or pathway that their identifiers have in BiGG, VMH, KEGG or MetaCyc, so a group may be only a fragment of its pathway.

reaction | equation | compartment | EC | gene rule | PMID
rxn00423_c0: acetyl-CoA:L-serine O-acetyltransferase | L-Serine + Acetyl-CoA => O-Acetyl-L-serine + CoA | cytosol | 2.3.1.30 | WP_041773213.1 | -
rxn00566_c0: L-Cysteine hydrogen-sulfide-lyase (deaminating; pyruvate-forming) | H2O + L-Cysteine => NH3 + Pyruvate + H+ + H2S | cytosol | 4.1.99.1, 4.4.1.1, 4.4.1.28 | WP_014974384.1 | -
rxn00952_c0: O-acetyl-L-homoserine:hydrogen sulfide S-(3-amino-3-carboxypropyl)transferase | H2S + O-Acetyl-L-homoserine => Acetate + Homocysteine | cytosol | 2.5.1.49, 4.2.99.10 | WP_014973808.1 or WP_014973802.1 | -
rxn28338_c0: RXN-721 | L-Cysteine + O-Acetyl-L-homoserine <=> Acetate + H+ + (2R)-2-azaniumyl-4-{[(2R)-2-azaniumyl-2-carboxylatoethyl]sulfanyl}butanoate | cytosol | - | WP_014973802.1 | -
rxn02302_c0: O-Acetyl-L-homoserine succinate-lyase (adding cysteine) | L-Cysteine + O-Acetyl-L-homoserine <=> Acetate + H+ + Cystathionine | cytosol | 2.5.1.48 | WP_014973802.1 | -
rxn15395_c0: O-Succinyl-L-homoserine succinate-lyase (adding cysteine) | L-Cysteine + O-Succinyl-L-homoserine <=> Succinate + H+ + (2R)-2-azaniumyl-4-{[(2R)-2-azaniumyl-2-carboxylatoethyl]sulfanyl}butanoate | cytosol | 2.5.1.48, 4.2.99.9 | WP_014973808.1 or WP_014973802.1 | -
rxn03052_c0: 5-Methyltetrahydropteroyltri-L-glutamate:L-homocysteine S-methyltransferase | 5-Methyltetrahydropteroyltri-L-glutamate + Homocysteine <=> Tetrahydropteroyltri-L-glutamate + L-Methionine | cytosol | 2.1.1.14 | WP_150280635.1 | -
rxn00126_c0: ATP:L-methionine S-adenosyltransferase | H2O + ATP + L-Methionine => S-Adenosyl-L-methionine + Phosphate + PPi + H+ | cytosol | 2.5.1.6 | WP_014973894.1 | -
rxn06077_c0: L-methionine:oxidized-thioredoxin S-oxidoreductase | H2O + L-Methionine + trdox <=> L-Methionine S-oxide + trdrd | cytosol | 1.8.4.13, 1.8.4.14 | WP_150280476.1 or WP_367370705.1 or WP_150280465.1 | -
rxn06078_c0: O-acetyl-L-homoserine acetate-lyase (L-homocysteine forming) | O-Acetyl-L-homoserine + H2S2O3 + trdrd => Homocysteine + Acetate + H+ + Sulfite + trdox | cytosol | - | WP_014973808.1 or WP_014973802.1 | -
rxn05108_c0: 2-keto-4-methylthiobutyrate transamination | 4-methylthio 2-oxobutyrate + L-Glutamate <=> 2-Oxoglutarate + L-Methionine | cytosol | 2.6.1.5, 2.6.1.57 | WP_150280941.1 | -
rxn00647_c0: L-Cysteine:2-oxoglutarate aminotransferase | 2-Oxoglutarate + L-Cysteine <=> Mercaptopyruvate + L-Glutamate | cytosol | 2.6.1.1, 2.6.1.3 | WP_150280538.1 or WP_014974479.1 | -
rxn05957_c0: O4-succinyl-L-homoserine:hydrogen sulfide S-(3-amino-3-carboxypropyl)transferase | H2S + O-Succinyl-L-homoserine => Succinate + Homocysteine | cytosol | 2.5.1.-, 2.5.1.48 | WP_014973808.1 or WP_014973802.1 | -
rxn01021_c0: Methylthioadenosine methylthioribohydrolase | 5-Methylthioadenosine + H2O <=> 5-Methylthio-D-ribose + Adenine | cytosol | 3.2.2.16, 3.2.2.9 | WP_147000315.1 and WP_147000315.1 | -
rxn00143_c0: S-Adenosyl-L-homocysteine homocysteinylribohydrolase | H2O + S-Adenosyl-homocysteine <=> Adenine + S-Ribosylhomocysteine | cytosol | 3.2.2.9 | WP_147000315.1 | -
rxn01304_c0: Succinyl-CoA:L-homoserine O-succinyltransferase | Succinyl-CoA + L-Homoserine => CoA + O-Succinyl-L-homoserine | cytosol | 2.3.1.46 | WP_014973801.1 | -
rxn00740_c0: O-Succinyl-L-homoserine succinate-lyase (deaminating; 2-oxobutanoate-forming) | O-Succinyl-L-homoserine + H2O => Succinate + 2-Oxobutyrate + NH3 + H+ | cytosol | 2.5.1.48, 4.3.1.- | WP_014973802.1 | -